One subsystem of AGORA2 Helicobacter pylori GAM244Ai, a genome-scale metabolic model of Helicobacter pylori GAM244Ai, version 2.01: 5 reactions and 6 genes.
Reactions are grouped by the subsystem they have in other AGORA2 strains.

1. L-arabinose isomerase, EC 5.3.1.4
   L-arabinose <=> L-Ribulose  (cytoplasm)
   Genes: HMPREF1407_RS03830

2. 2-dehydro-3-deoxygluconokinase, EC 2.7.1.178, 2.7.1.45
   2-Dehydro-3-deoxy-D-gluconate + ATP => 2-Dehydro-3-deoxy-D-gluconate 6-phosphate + ADP + H+  (cytoplasm)
   Genes: HMPREF1407_RS00890

3. D ribose aldose ketose isomerase
   D-ribose <=> D-ribulose  (cytoplasm)
   Genes: HMPREF1407_RS04925

4. L-ribulose-5-phosphate 3-epimerase
   L-Ribulose 5-phosphate <=> L-Xylulose 5-phosphate  (cytoplasm)
   Genes: 1159035.3.245_38.peg

5. xylose isomerase, EC 5.3.1.5
   aldehydo-D-xylose <=> D-xylulose  (cytoplasm)
   Genes: WP_001944137.1 or HMPREF1407_RS01270

Genes: HMPREF1407_RS03830, HMPREF1407_RS00890, HMPREF1407_RS04925, 1159035.3.245_38.peg, WP_001944137.1, HMPREF1407_RS01270

Subsystem: Pentose and glucuronate interconversions